One subsystem of The Consensus Genome-Scale Metabolic Model of Yeast (hongzhonglu/digital_cell_course), a genome-scale metabolic model of Saccharomyces cerevisiae S288C: 111 reactions and 13 genes (part 2 of 2).

60. PI 3-P phosphatase (1-16:1, 2-18:1), cell envelope, EC 3.1.3.-, 3.1.3.36
   H2O + 1-phosphatidyl-1D-myo-inositol 3-phosphate (1-16:1, 2-18:1) → 2 H+ + 1-phosphatidyl-1D-myo-inositol (1-16:1, 2-18:1) + phosphate  (cell envelope)
   Genes: INP52 [YNL106C] or INP53 [YOR109W]
   Evidence: PMID 22345606
   Note: model.S(600,1791) curated (PR #222)

61. PI 3,5-P2 phosphatase (1-18:0, 2-18:1), cell envelope, EC 3.1.3.-, 3.1.3.36
   H2O + 1-phosphatidyl-1D-myo-inositol 3,5-bisphosphate (1-18:0, 2-18:1) → 2 H+ + phosphate + 1-phosphatidyl-1D-myo-inositol 3-phosphate (1-18:0, 2-18:1)  (cell envelope)
   Genes: INP52 [YNL106C] or INP53 [YOR109W]
   Evidence: PMID 22345606
   Note: model.S(600,1856) curated (PR #222)

62. PI 3-P phosphatase (1-18:0, 2-18:1), cell envelope, EC 3.1.3.-, 3.1.3.36
   H2O + 1-phosphatidyl-1D-myo-inositol 3-phosphate (1-18:0, 2-18:1) → 2 H+ + 1-phosphatidyl-1D-myo-inositol (1-18:0, 2-18:1) + phosphate  (cell envelope)
   Genes: INP52 [YNL106C] or INP53 [YOR109W]
   Evidence: PMID 22345606
   Note: model.S(600,1792) curated (PR #222)

63. PI 3,5-P2 phosphatase (1-18:1, 2-18:1), cell envelope, EC 3.1.3.-, 3.1.3.36
   H2O + 1-phosphatidyl-1D-myo-inositol 3,5-bisphosphate (1-18:1, 2-18:1) → 2 H+ + phosphate + 1-phosphatidyl-1D-myo-inositol 3-phosphate (1-18:1, 2-18:1)  (cell envelope)
   Genes: INP52 [YNL106C] or INP53 [YOR109W]
   Evidence: PMID 22345606
   Note: model.S(600,1857) curated (PR #222)

64. PI 3-P phosphatase (1-18:1, 2-18:1), cell envelope, EC 3.1.3.-, 3.1.3.36
   H2O + 1-phosphatidyl-1D-myo-inositol 3-phosphate (1-18:1, 2-18:1) → 2 H+ + 1-phosphatidyl-1D-myo-inositol (1-18:1, 2-18:1) + phosphate  (cell envelope)
   Genes: INP52 [YNL106C] or INP53 [YOR109W]
   Evidence: PMID 22345606
   Note: model.S(600,1793) curated (PR #222)

65. PI 3,5-P2 phosphatase (1-16:0, 2-16:1), cytoplasm, EC 3.1.3.-, 3.1.3.36
   H2O + 1-phosphatidyl-1D-myo-inositol 3,5-bisphosphate (1-16:0, 2-16:1) → 2 H+ + phosphate + 1-phosphatidyl-1D-myo-inositol 3-phosphate (1-16:0, 2-16:1)  (cytoplasm)
   Genes: INP52 [YNL106C] or INP53 [YOR109W]
   Evidence: PMID 22345606
   Note: model.S(601,1858) curated (PR #222)

66. PI 3-P phosphatase (1-16:0, 2-16:1), cytoplasm, EC 3.1.3.-, 3.1.3.36, 3.1.3.64
   H2O + 1-phosphatidyl-1D-myo-inositol 3-phosphate (1-16:0, 2-16:1) → 2 H+ + phosphate + 1-phosphatidyl-1D-myo-inositol (1-16:0, 2-16:1)  (cytoplasm)
   Genes: YMR1 [YJR110W] or INP52 [YNL106C] or INP53 [YOR109W]
   Evidence: PMID 22345606
   Note: model.S(601,1794) curated (PR #222)

67. PI 3,5-P2 phosphatase (1-16:1, 2-16:1), cytoplasm, EC 3.1.3.-, 3.1.3.36
   H2O + 1-phosphatidyl-1D-myo-inositol 3,5-bisphosphate (1-16:1, 2-16:1) → 2 H+ + phosphate + 1-phosphatidyl-1D-myo-inositol 3-phosphate (1-16:1, 2-16:1)  (cytoplasm)
   Genes: INP52 [YNL106C] or INP53 [YOR109W]
   Evidence: PMID 22345606
   Note: model.S(601,1859) curated (PR #222)

68. PI 3-P phosphatase (1-16:1, 2-16:1), cytoplasm, EC 3.1.3.-, 3.1.3.36, 3.1.3.64
   H2O + 1-phosphatidyl-1D-myo-inositol 3-phosphate (1-16:1, 2-16:1) → 2 H+ + phosphate + 1-phosphatidyl-1D-myo-inositol (1-16:1, 2-16:1)  (cytoplasm)
   Genes: YMR1 [YJR110W] or INP52 [YNL106C] or INP53 [YOR109W]
   Evidence: PMID 22345606
   Note: model.S(601,1795) curated (PR #222)

69. PI 3,5-P2 phosphatase (1-18:0, 2-16:1), cytoplasm, EC 3.1.3.-, 3.1.3.36
   H2O + 1-phosphatidyl-1D-myo-inositol 3,5-bisphosphate (1-18:0, 2-16:1) → 2 H+ + phosphate + 1-phosphatidyl-1D-myo-inositol 3-phosphate (1-18:0, 2-16:1)  (cytoplasm)
   Genes: INP52 [YNL106C] or INP53 [YOR109W]
   Evidence: PMID 22345606
   Note: model.S(601,1860) curated (PR #222)

70. PI 3-P phosphatase (1-18:0, 2-16:1), cytoplasm, EC 3.1.3.-, 3.1.3.36, 3.1.3.64
   H2O + 1-phosphatidyl-1D-myo-inositol 3-phosphate (1-18:0, 2-16:1) → 2 H+ + phosphate + 1-phosphatidyl-1D-myo-inositol (1-18:0, 2-16:1)  (cytoplasm)
   Genes: YMR1 [YJR110W] or INP52 [YNL106C] or INP53 [YOR109W]
   Evidence: PMID 22345606
   Note: model.S(601,1796) curated (PR #222)

71. PI 3,5-P2 phosphatase (1-18:1, 2-16:1), cytoplasm, EC 3.1.3.-, 3.1.3.36
   H2O + 1-phosphatidyl-1D-myo-inositol 3,5-bisphosphate (1-18:1, 2-16:1) → 2 H+ + phosphate + 1-phosphatidyl-1D-myo-inositol 3-phosphate (1-18:1, 2-16:1)  (cytoplasm)
   Genes: INP52 [YNL106C] or INP53 [YOR109W]
   Evidence: PMID 22345606
   Note: model.S(601,1861) curated (PR #222)

72. PI 3-P phosphatase (1-18:1, 2-16:1), cytoplasm, EC 3.1.3.-, 3.1.3.36, 3.1.3.64
   H2O + 1-phosphatidyl-1D-myo-inositol 3-phosphate (1-18:1, 2-16:1) → 2 H+ + phosphate + 1-phosphatidyl-1D-myo-inositol (1-18:1, 2-16:1)  (cytoplasm)
   Genes: YMR1 [YJR110W] or INP52 [YNL106C] or INP53 [YOR109W]
   Evidence: PMID 22345606
   Note: model.S(601,1797) curated (PR #222)

73. PI 3,5-P2 phosphatase (1-16:0, 2-18:1), cytoplasm, EC 3.1.3.-, 3.1.3.36
   H2O + 1-phosphatidyl-1D-myo-inositol 3,5-bisphosphate (1-16:0, 2-18:1) → 2 H+ + phosphate + 1-phosphatidyl-1D-myo-inositol 3-phosphate (1-16:0, 2-18:1)  (cytoplasm)
   Genes: INP52 [YNL106C] or INP53 [YOR109W]
   Evidence: PMID 22345606
   Note: model.S(601,1862) curated (PR #222)

74. PI 3-P phosphatase (1-16:0, 2-18:1), cytoplasm, EC 3.1.3.-, 3.1.3.36, 3.1.3.64
   H2O + 1-phosphatidyl-1D-myo-inositol 3-phosphate (1-16:0, 2-18:1) → 2 H+ + phosphate + 1-phosphatidyl-1D-myo-inositol (1-16:0, 2-18:1)  (cytoplasm)
   Genes: YMR1 [YJR110W] or INP52 [YNL106C] or INP53 [YOR109W]
   Evidence: PMID 22345606
   Note: model.S(601,1798) curated (PR #222)

75. PI 3,5-P2 phosphatase (1-16:1, 2-18:1), cytoplasm, EC 3.1.3.-, 3.1.3.36
   H2O + 1-phosphatidyl-1D-myo-inositol 3,5-bisphosphate (1-16:1, 2-18:1) → 2 H+ + phosphate + 1-phosphatidyl-1D-myo-inositol 3-phosphate (1-16:1, 2-18:1)  (cytoplasm)
   Genes: INP52 [YNL106C] or INP53 [YOR109W]
   Evidence: PMID 22345606
   Note: model.S(601,1863) curated (PR #222)

76. PI 3-P phosphatase (1-16:1, 2-18:1), cytoplasm, EC 3.1.3.-, 3.1.3.36, 3.1.3.64
   H2O + 1-phosphatidyl-1D-myo-inositol 3-phosphate (1-16:1, 2-18:1) → 2 H+ + phosphate + 1-phosphatidyl-1D-myo-inositol (1-16:1, 2-18:1)  (cytoplasm)
   Genes: YMR1 [YJR110W] or INP52 [YNL106C] or INP53 [YOR109W]
   Evidence: PMID 22345606
   Note: model.S(601,1799) curated (PR #222)

77. PI 3,5-P2 phosphatase (1-18:0, 2-18:1), cytoplasm, EC 3.1.3.-, 3.1.3.36
   H2O + 1-phosphatidyl-1D-myo-inositol 3,5-bisphosphate (1-18:0, 2-18:1) → 2 H+ + phosphate + 1-phosphatidyl-1D-myo-inositol 3-phosphate (1-18:0, 2-18:1)  (cytoplasm)
   Genes: INP52 [YNL106C] or INP53 [YOR109W]
   Evidence: PMID 22345606
   Note: model.S(601,1864) curated (PR #222)

78. PI 3-P phosphatase (1-18:0, 2-18:1), cytoplasm, EC 3.1.3.-, 3.1.3.36, 3.1.3.64
   H2O + 1-phosphatidyl-1D-myo-inositol 3-phosphate (1-18:0, 2-18:1) → 2 H+ + phosphate + 1-phosphatidyl-1D-myo-inositol (1-18:0, 2-18:1)  (cytoplasm)
   Genes: YMR1 [YJR110W] or INP52 [YNL106C] or INP53 [YOR109W]
   Evidence: PMID 22345606
   Note: model.S(601,1800) curated (PR #222)

79. PI 3,5-P2 phosphatase (1-18:1, 2-18:1), cytoplasm, EC 3.1.3.-, 3.1.3.36
   H2O + 1-phosphatidyl-1D-myo-inositol 3,5-bisphosphate (1-18:1, 2-18:1) → 2 H+ + phosphate + 1-phosphatidyl-1D-myo-inositol 3-phosphate (1-18:1, 2-18:1)  (cytoplasm)
   Genes: INP52 [YNL106C] or INP53 [YOR109W]
   Evidence: PMID 22345606
   Note: model.S(601,1865) curated (PR #222)

80. PI 3-P phosphatase (1-18:1, 2-18:1), cytoplasm, EC 3.1.3.-, 3.1.3.36, 3.1.3.64
   H2O + 1-phosphatidyl-1D-myo-inositol 3-phosphate (1-18:1, 2-18:1) → 2 H+ + phosphate + 1-phosphatidyl-1D-myo-inositol (1-18:1, 2-18:1)  (cytoplasm)
   Genes: YMR1 [YJR110W] or INP52 [YNL106C] or INP53 [YOR109W]
   Evidence: PMID 22345606
   Note: model.S(601,1801) curated (PR #222)

81. PI 4,5-P2 phosphatase (1-16:0, 2-16:1), cell envelope, EC 3.1.3.-, 3.1.3.36
   1-phosphatidyl-1D-myo-inositol 4,5-bisphosphate (1-16:0, 2-16:1) + H2O → 2 H+ + 1-phosphatidyl-1D-myo-inositol 4-phosphate (1-16:0, 2-16:1) + phosphate  (cell envelope)
   Genes: INP51 [YIL002C] or INP52 [YNL106C] or INP53 [YOR109W]
   Evidence: PMID 22345606
   Note: model.S(600,1866) curated (PR #222)

82. PI 4-P phosphatase (1-16:0, 2-16:1), cell envelope, EC 3.1.3.-, 3.1.3.36
   1-phosphatidyl-1D-myo-inositol 4-phosphate (1-16:0, 2-16:1) + H2O → 2 H+ + 1-phosphatidyl-1D-myo-inositol (1-16:0, 2-16:1) + phosphate  (cell envelope)
   Genes: INP52 [YNL106C] or INP53 [YOR109W]
   Evidence: PMID 22345606
   Note: model.S(600,1818) curated (PR #222)

83. PI 4,5-P2 phosphatase (1-16:1, 2-16:1), cell envelope, EC 3.1.3.-, 3.1.3.36
   1-phosphatidyl-1D-myo-inositol 4,5-bisphosphate (1-16:1, 2-16:1) + H2O → 2 H+ + 1-phosphatidyl-1D-myo-inositol 4-phosphate (1-16:1, 2-16:1) + phosphate  (cell envelope)
   Genes: INP51 [YIL002C] or INP52 [YNL106C] or INP53 [YOR109W]
   Evidence: PMID 22345606
   Note: model.S(600,1867) curated (PR #222)

84. PI 4-P phosphatase (1-16:1, 2-16:1), cell envelope, EC 3.1.3.-, 3.1.3.36
   1-phosphatidyl-1D-myo-inositol 4-phosphate (1-16:1, 2-16:1) + H2O → 2 H+ + 1-phosphatidyl-1D-myo-inositol (1-16:1, 2-16:1) + phosphate  (cell envelope)
   Genes: INP52 [YNL106C] or INP53 [YOR109W]
   Evidence: PMID 22345606
   Note: model.S(600,1819) curated (PR #222)

85. PI 4,5-P2 phosphatase (1-18:0, 2-16:1), cell envelope, EC 3.1.3.-, 3.1.3.36
   1-phosphatidyl-1D-myo-inositol 4,5-bisphosphate (1-18:0, 2-16:1) + H2O → 2 H+ + 1-phosphatidyl-1D-myo-inositol 4-phosphate (1-18:0, 2-16:1) + phosphate  (cell envelope)
   Genes: INP51 [YIL002C] or INP52 [YNL106C] or INP53 [YOR109W]
   Evidence: PMID 22345606
   Note: model.S(600,1868) curated (PR #222)

86. PI 4-P phosphatase (1-18:0, 2-16:1), cell envelope, EC 3.1.3.-, 3.1.3.36
   1-phosphatidyl-1D-myo-inositol 4-phosphate (1-18:0, 2-16:1) + H2O → 2 H+ + 1-phosphatidyl-1D-myo-inositol (1-18:0, 2-16:1) + phosphate  (cell envelope)
   Genes: INP52 [YNL106C] or INP53 [YOR109W]
   Evidence: PMID 22345606
   Note: model.S(600,1820) curated (PR #222)

87. PI 4,5-P2 phosphatase (1-18:1, 2-16:1), cell envelope, EC 3.1.3.-, 3.1.3.36
   1-phosphatidyl-1D-myo-inositol 4,5-bisphosphate (1-18:1, 2-16:1) + H2O → 2 H+ + 1-phosphatidyl-1D-myo-inositol 4-phosphate (1-18:1, 2-16:1) + phosphate  (cell envelope)
   Genes: INP51 [YIL002C] or INP52 [YNL106C] or INP53 [YOR109W]
   Evidence: PMID 22345606
   Note: model.S(600,1869) curated (PR #222)

88. PI 4,5-P2 phosphatase (1-16:0, 2-18:1), cell envelope, EC 3.1.3.-, 3.1.3.36
   1-phosphatidyl-1D-myo-inositol 4,5-bisphosphate (1-16:0, 2-18:1) + H2O → 2 H+ + 1-phosphatidyl-1D-myo-inositol 4-phosphate (1-16:0, 2-18:1) + phosphate  (cell envelope)
   Genes: INP51 [YIL002C] or INP52 [YNL106C] or INP53 [YOR109W]
   Evidence: PMID 22345606
   Note: model.S(600,1870) curated (PR #222)

89. PI 4-P phosphatase (1-16:0, 2-18:1), cell envelope, EC 3.1.3.-, 3.1.3.36
   1-phosphatidyl-1D-myo-inositol 4-phosphate (1-16:0, 2-18:1) + H2O → 2 H+ + 1-phosphatidyl-1D-myo-inositol (1-16:0, 2-18:1) + phosphate  (cell envelope)
   Genes: INP52 [YNL106C] or INP53 [YOR109W]
   Evidence: PMID 22345606
   Note: model.S(600,1822) curated (PR #222)

90. PI 4,5-P2 phosphatase (1-16:1, 2-18:1), cell envelope, EC 3.1.3.-, 3.1.3.36
   1-phosphatidyl-1D-myo-inositol 4,5-bisphosphate (1-16:1, 2-18:1) + H2O → 2 H+ + 1-phosphatidyl-1D-myo-inositol 4-phosphate (1-16:1, 2-18:1) + phosphate  (cell envelope)
   Genes: INP51 [YIL002C] or INP52 [YNL106C] or INP53 [YOR109W]
   Evidence: PMID 22345606
   Note: model.S(600,1871) curated (PR #222)

91. PI 4-P phosphatase (1-16:1, 2-18:1), cell envelope, EC 3.1.3.-, 3.1.3.36
   1-phosphatidyl-1D-myo-inositol 4-phosphate (1-16:1, 2-18:1) + H2O → 2 H+ + 1-phosphatidyl-1D-myo-inositol (1-16:1, 2-18:1) + phosphate  (cell envelope)
   Genes: INP52 [YNL106C] or INP53 [YOR109W]
   Evidence: PMID 22345606
   Note: model.S(600,1823) curated (PR #222)

92. PI 4,5-P2 phosphatase (1-18:0, 2-18:1), cell envelope, EC 3.1.3.-, 3.1.3.36
   1-phosphatidyl-1D-myo-inositol 4,5-bisphosphate (1-18:0, 2-18:1) + H2O → 2 H+ + 1-phosphatidyl-1D-myo-inositol 4-phosphate (1-18:0, 2-18:1) + phosphate  (cell envelope)
   Genes: INP51 [YIL002C] or INP52 [YNL106C] or INP53 [YOR109W]
   Evidence: PMID 22345606
   Note: model.S(600,1872) curated (PR #222)

93. PI 4-P phosphatase (1-18:0, 2-18:1), cell envelope, EC 3.1.3.-, 3.1.3.36
   1-phosphatidyl-1D-myo-inositol 4-phosphate (1-18:0, 2-18:1) + H2O → 2 H+ + 1-phosphatidyl-1D-myo-inositol (1-18:0, 2-18:1) + phosphate  (cell envelope)
   Genes: INP52 [YNL106C] or INP53 [YOR109W]
   Evidence: PMID 22345606
   Note: model.S(600,1824) curated (PR #222)

94. PI 4,5-P2 phosphatase (1-18:1, 2-18:1), cell envelope, EC 3.1.3.-, 3.1.3.36
   1-phosphatidyl-1D-myo-inositol 4,5-bisphosphate (1-18:1, 2-18:1) + H2O → 2 H+ + 1-phosphatidyl-1D-myo-inositol 4-phosphate (1-18:1, 2-18:1) + phosphate  (cell envelope)
   Genes: INP51 [YIL002C] or INP52 [YNL106C] or INP53 [YOR109W]
   Evidence: PMID 22345606
   Note: model.S(600,1873) curated (PR #222)

95. PI 4-P phosphatase (1-18:1, 2-18:1), cell envelope, EC 3.1.3.-, 3.1.3.36
   1-phosphatidyl-1D-myo-inositol 4-phosphate (1-18:1, 2-18:1) + H2O → 2 H+ + 1-phosphatidyl-1D-myo-inositol (1-18:1, 2-18:1) + phosphate  (cell envelope)
   Genes: INP52 [YNL106C] or INP53 [YOR109W]
   Evidence: PMID 22345606
   Note: model.S(600,1825) curated (PR #222)

96. PI 4,5-P2 phosphatase (1-16:0, 2-16:1), cytoplasm, EC 3.1.3.-, 3.1.3.36
   H2O + 1-phosphatidyl-1D-myo-inositol 4,5-bisphosphate (1-16:0, 2-16:1) → 2 H+ + phosphate + 1-phosphatidyl-1D-myo-inositol 4-phosphate (1-16:0, 2-16:1)  (cytoplasm)
   Genes: INP51 [YIL002C] or INP52 [YNL106C] or INP53 [YOR109W]
   Evidence: PMID 22345606
   Note: model.S(601,1874) curated (PR #222)

97. PI 4-P phosphatase (1-16:0, 2-16:1), cytoplasm, EC 3.1.3.-, 3.1.3.36
   H2O + 1-phosphatidyl-1D-myo-inositol 4-phosphate (1-16:0, 2-16:1) → 2 H+ + phosphate + 1-phosphatidyl-1D-myo-inositol (1-16:0, 2-16:1)  (cytoplasm)
   Genes: INP52 [YNL106C] or INP53 [YOR109W]
   Evidence: PMID 22345606
   Note: model.S(601,1826) curated (PR #222)

98. PI 4,5-P2 phosphatase (1-16:1, 2-16:1), cytoplasm, EC 3.1.3.-, 3.1.3.36
   H2O + 1-phosphatidyl-1D-myo-inositol 4,5-bisphosphate (1-16:1, 2-16:1) → 2 H+ + phosphate + 1-phosphatidyl-1D-myo-inositol 4-phosphate (1-16:1, 2-16:1)  (cytoplasm)
   Genes: INP51 [YIL002C] or INP52 [YNL106C] or INP53 [YOR109W]
   Evidence: PMID 22345606
   Note: model.S(601,1875) curated (PR #222)

99. PI 4-P phosphatase (1-16:1, 2-16:1), cytoplasm, EC 3.1.3.-, 3.1.3.36
   H2O + 1-phosphatidyl-1D-myo-inositol 4-phosphate (1-16:1, 2-16:1) → 2 H+ + phosphate + 1-phosphatidyl-1D-myo-inositol (1-16:1, 2-16:1)  (cytoplasm)
   Genes: INP52 [YNL106C] or INP53 [YOR109W]
   Evidence: PMID 22345606
   Note: model.S(601,1827) curated (PR #222)

100. PI 4,5-P2 phosphatase (1-18:0, 2-16:1), cytoplasm, EC 3.1.3.-, 3.1.3.36
   H2O + 1-phosphatidyl-1D-myo-inositol 4,5-bisphosphate (1-18:0, 2-16:1) → 2 H+ + phosphate + 1-phosphatidyl-1D-myo-inositol 4-phosphate (1-18:0, 2-16:1)  (cytoplasm)
   Genes: INP51 [YIL002C] or INP52 [YNL106C] or INP53 [YOR109W]
   Evidence: PMID 22345606
   Note: model.S(601,1876) curated (PR #222)

101. PI 4-P phosphatase (1-18:0, 2-16:1), cytoplasm, EC 3.1.3.-, 3.1.3.36
   H2O + 1-phosphatidyl-1D-myo-inositol 4-phosphate (1-18:0, 2-16:1) → 2 H+ + phosphate + 1-phosphatidyl-1D-myo-inositol (1-18:0, 2-16:1)  (cytoplasm)
   Genes: INP52 [YNL106C] or INP53 [YOR109W]
   Evidence: PMID 22345606
   Note: model.S(601,1828) curated (PR #222)

102. PI 4,5-P2 phosphatase (1-18:1, 2-16:1), cytoplasm, EC 3.1.3.-, 3.1.3.36
   H2O + 1-phosphatidyl-1D-myo-inositol 4,5-bisphosphate (1-18:1, 2-16:1) → 2 H+ + phosphate + 1-phosphatidyl-1D-myo-inositol 4-phosphate (1-18:1, 2-16:1)  (cytoplasm)
   Genes: INP51 [YIL002C] or INP52 [YNL106C] or INP53 [YOR109W]
   Evidence: PMID 22345606
   Note: model.S(601,1877) curated (PR #222)

103. PI 4-P phosphatase (1-18:1, 2-16:1), cytoplasm, EC 3.1.3.-, 3.1.3.36
   H2O + 1-phosphatidyl-1D-myo-inositol 4-phosphate (1-18:1, 2-16:1) → 2 H+ + phosphate + 1-phosphatidyl-1D-myo-inositol (1-18:1, 2-16:1)  (cytoplasm)
   Genes: INP52 [YNL106C] or INP53 [YOR109W]
   Evidence: PMID 22345606
   Note: model.S(601,1829) curated (PR #222)

104. PI 4,5-P2 phosphatase (1-16:0, 2-18:1), cytoplasm, EC 3.1.3.-, 3.1.3.36
   H2O + 1-phosphatidyl-1D-myo-inositol 4,5-bisphosphate (1-16:0, 2-18:1) → 2 H+ + phosphate + 1-phosphatidyl-1D-myo-inositol 4-phosphate (1-16:0, 2-18:1)  (cytoplasm)
   Genes: INP51 [YIL002C] or INP52 [YNL106C] or INP53 [YOR109W]
   Evidence: PMID 22345606
   Note: model.S(601,1878) curated (PR #222)

105. PI 4-P phosphatase (1-16:0, 2-18:1), cytoplasm, EC 3.1.3.-, 3.1.3.36
   H2O + 1-phosphatidyl-1D-myo-inositol 4-phosphate (1-16:0, 2-18:1) → 2 H+ + phosphate + 1-phosphatidyl-1D-myo-inositol (1-16:0, 2-18:1)  (cytoplasm)
   Genes: INP52 [YNL106C] or INP53 [YOR109W]
   Evidence: PMID 22345606
   Note: model.S(601,1830) curated (PR #222)

106. PI 4,5-P2 phosphatase (1-16:1, 2-18:1), cytoplasm, EC 3.1.3.-, 3.1.3.36
   H2O + 1-phosphatidyl-1D-myo-inositol 4,5-bisphosphate (1-16:1, 2-18:1) → 2 H+ + phosphate + 1-phosphatidyl-1D-myo-inositol 4-phosphate (1-16:1, 2-18:1)  (cytoplasm)
   Genes: INP51 [YIL002C] or INP52 [YNL106C] or INP53 [YOR109W]
   Evidence: PMID 22345606
   Note: model.S(601,1879) curated (PR #222)

107. PI 4-P phosphatase (1-16:1, 2-18:1), cytoplasm, EC 3.1.3.-, 3.1.3.36
   H2O + 1-phosphatidyl-1D-myo-inositol 4-phosphate (1-16:1, 2-18:1) → 2 H+ + phosphate + 1-phosphatidyl-1D-myo-inositol (1-16:1, 2-18:1)  (cytoplasm)
   Genes: INP52 [YNL106C] or INP53 [YOR109W]
   Evidence: PMID 22345606
   Note: model.S(601,1831) curated (PR #222)

108. PI 4,5-P2 phosphatase (1-18:0, 2-18:1), cytoplasm, EC 3.1.3.-, 3.1.3.36
   H2O + 1-phosphatidyl-1D-myo-inositol 4,5-bisphosphate (1-18:0, 2-18:1) → 2 H+ + phosphate + 1-phosphatidyl-1D-myo-inositol 4-phosphate (1-18:0, 2-18:1)  (cytoplasm)
   Genes: INP51 [YIL002C] or INP52 [YNL106C] or INP53 [YOR109W]
   Evidence: PMID 22345606
   Note: model.S(601,1880) curated (PR #222)

109. PI 4-P phosphatase (1-18:0, 2-18:1), cytoplasm, EC 3.1.3.-, 3.1.3.36
   H2O + 1-phosphatidyl-1D-myo-inositol 4-phosphate (1-18:0, 2-18:1) → 2 H+ + phosphate + 1-phosphatidyl-1D-myo-inositol (1-18:0, 2-18:1)  (cytoplasm)
   Genes: INP52 [YNL106C] or INP53 [YOR109W]
   Evidence: PMID 22345606
   Note: model.S(601,1832) curated (PR #222)

110. PI 4,5-P2 phosphatase (1-18:1, 2-18:1), cytoplasm, EC 3.1.3.-, 3.1.3.36
   H2O + 1-phosphatidyl-1D-myo-inositol 4,5-bisphosphate (1-18:1, 2-18:1) → 2 H+ + phosphate + 1-phosphatidyl-1D-myo-inositol 4-phosphate (1-18:1, 2-18:1)  (cytoplasm)
   Genes: INP51 [YIL002C] or INP52 [YNL106C] or INP53 [YOR109W]
   Evidence: PMID 22345606
   Note: model.S(601,1881) curated (PR #222)

111. PI 4-P phosphatase (1-18:1, 2-18:1), cytoplasm, EC 3.1.3.-, 3.1.3.36
   H2O + 1-phosphatidyl-1D-myo-inositol 4-phosphate (1-18:1, 2-18:1) → 2 H+ + phosphate + 1-phosphatidyl-1D-myo-inositol (1-18:1, 2-18:1)  (cytoplasm)
   Genes: INP52 [YNL106C] or INP53 [YOR109W]
   Evidence: PMID 22345606
   Note: model.S(601,1833) curated (PR #222)

Subsystem: Inositol phosphate metabolism